M_xanthus_model_V5_2 (BondonMickael/M_xanthus-E_coli-Predation), a genome-scale metabolic model of an organism or community that the file does not name: subsystems with one or two reactions
The model file names no subsystems; reactions are grouped by the subsystem or pathway that their identifiers have in BiGG, VMH, KEGG or MetaCyc, so a group may be only a fragment of its pathway.

Biosynthesis of siderophore group nonribosomal peptides
- H2O + Isochorismate => 2,3-Dihydroxy-2,3-dihydrobenzoate + Pyruvate in the cytosol. Isochorismate pyruvate-hydrolase (EC 3.3.2.1), encoded by MXAN_3644 or MXAN_3644.
- 2,3-Dihydroxy-2,3-dihydrobenzoate + NAD <=> 2,3-Dihydroxybenzoate + H+ + NADH in the cytosol. 2,3-dihydro-2,3-dihydroxybenzoate:NAD+ oxidoreductase (EC 1.3.1.28), encoded by MXAN_3647.

Lipids
- ATP + CoA + fa6 + H+ <=> AMP + fa6coa + PPi in the cytosol. FACOAL160(ISO) (EC 6.2.1.3), encoded by MXAN_6374 and MXAN_3518 and MXAN_2536 and MXAN_1573 and MXAN_0225 and MXAN_7148 and MXAN_1528 and MXAN_0216 and MXAN_2959.
- H+ + (2E)-Hexadecenoyl-CoA + NADH => NAD + Palmitoyl-CoA in the cytosol. acyl-CoA dehydrogenase (hexadecanoyl-CoA), encoded by MXAN_3795 and MXAN_5921 and MXAN_3797.

Threonine and Lysine Metabolism
- NADP + L-Allothreonine <=> L-2-Amino-acetoacetate + H+ + NADPH in the cytosol. L-allo-threonine dehydrogenase, encoded by MXAN_6869.

superpathway of (Kdo)2-lipid A biosynthesis
- D-Arabinose5-phosphate <=> D-Ribulose5-phosphate in the cytosol. D-arabinose-5-phosphate aldose-ketose-isomerase [c] (EC 5.3.1.13), encoded by MXAN_5923.

(aminomethyl)phosphonate degradation
- H2O + PPi => H+ + 2 Phosphate in the cytosol. diphosphate phosphohydrolase [c] (EC 3.6.1.1), encoded by MXAN_0862 and MXAN_2473 and MXAN_5577.

Valine, leucine, and isoleucine metabolism
- 3-Oxo-2-methylpropanoate + CoA + NAD <=> CO2 + NADH + Propionyl-CoA in the cytosol. 2-Methyl-3-oxopropanoate:NAD+ oxidoreductase (CoA-propanoylating) (EC 1.2.1.27), encoded by MXAN_0121.

Methionine Metabolism
- Homocysteine + L-Serine => Cystathionine + H2O in the cytosol. L-Serine hydro-lyase (adding homocysteine) (EC 4.2.1.22), encoded by MXAN_2041 and MXAN_4171.
- H2O + L-Methionine + trdox <=> L-Methionine (R)-S-oxide + trdrd in the cytosol. L-methionine:thioredoxin-disulfide S-oxidoreductase [L-methionine (R)-S-oxide-forming] [c] (EC 1.8.4.14), encoded by MXAN_3336.

Transport, Outer Membrane
- Cu2+ [cytosol] + H+ [extracellular space] => Cu2+ [extracellular space] + H+ [cytosol]. copper transport out via proton antiport, encoded by MXAN_0988.

Transport, Nuclear
- H2O [extracellular space] <=> H2O [cytosol]. H2Ot5, encoded by MXAN_5956 and MXAN_5069.

Purine and Pyrimidine Biosynthesis
- S-Dihydroorotate + Menaquinone 8 => Menaquinol 8 + Orotate in the cytosol. dihydroorotic acid (menaquinone-8) (EC 1.3.3.1), encoded by MXAN_3028.
- dATP + GMP + H+ <=> dADP + GDP in the cytosol. guanylate kinase (GMP:dATP), encoded by MXAN_4705.

sporopollenin precursors biosynthesis
- Lauroyl-CoA + H2O <=> CoA + ddca + H+ in the cytosol. lauroyl-CoA hydrolase [c] (EC 3.1.2.2), encoded by MXAN_3828.

Selenoamino acid metabolism
- ATP + H2O + Selenomethionine => Phosphate + PPi + Se-Adenosylselenomethionine in the cytosol. ATP:L-selenomethione S-adenosyltransferase [c] (EC 2.5.1.6), encoded by MXAN_6517.

poly(ribitol phosphate) wall teichoic acid biosynthesis I (B. subtilis)
- UDP-N-acetyl-D-mannosamine + Undecaprenyl diphospho N-acetyl-glucosamine <=> N-Acetyl-beta-D-mannosaminyl-1,4-N-acetyl-D- glucosaminyldiphosphoundecaprenol + H+ + UDP in the cytosol. UDP-N-acetyl-D-mannosamine:N-acetyl-beta-D-glucosaminyldiphosphoundecaprenol beta-1,4-N-acetylmannosaminyltransferase [c] (EC 2.4.1.187), encoded by MXAN_7451.

Cyanoamino acid metabolism
- L-3-Cyanoalanine + L-Glutamate <=> gamma-Glutamyl-beta-cyanoalanine + H2O in the cytosol. (5-Glutamyl)-peptide:amino-acid 5-glutamyltransferase (EC 2.3.2.2), encoded by MXAN_1383.

Steroid hormone biosynthesis
- Estrone 3-sulfate + H2O <=> Estrone + H+ + Sulfate in the cytosol. Estrone 3-sulfate sulfohydrolase (EC 3.1.6.1, 3.1.6.2), encoded by MXAN_1185 and MXAN_6507 and MXAN_4521 and MXAN_3428.

L-lysine biosynthesis I
- L-Aspartate4-semialdehyde + Pyruvate => Dihydrodipicolinate + 2 H2O + H+ in the cytosol. L-Aspartate-4-semialdehyde hydro-lyase (adding pyruvate and cyclizing) [c] (EC 4.2.1.52), encoded by MXAN_5928.

Teichoic acid biosynthesis
- all-trans-Hexaprenyl diphosphate + Isopentenyldiphosphate => H+ + all-trans-Heptaprenyl diphosphate + PPi in the cytosol. trans-hexaprenyltranstransferase (EC 2.5.1.-, 2.5.1.30), encoded by MXAN_3678.

superpathway of phospholipid biosynthesis I (bacteria)
- Glycerol-3-phosphate + strcoa <=> 1-octadecanoyl-sn-glycerol 3-phosphate + CoA in the cytosol. acyl-CoA:sn-glycerol-3-phosphate 1-O-acyltransferase [c] (EC 2.3.1.15), encoded by MXAN_3288.

Carbon fixation in photosynthetic organisms
- Sedoheptulose 1,7-bisphosphate <=> Glycerone-phosphate + D-Erythrose4-phosphate in the cytosol. Sedoheptulose 1,7-bisphosphate D-glyceraldehyde-3-phosphate-lyase (EC 4.1.2.13, 4.1.2.-), encoded by MXAN_3743.
- D-fructose-6-phosphate + Glyceraldehyde3-phosphate <=> D-Erythrose4-phosphate + D-Xylulose5-phosphate in the cytosol. D-Fructose 6-phosphate:D-glyceraldehyde-3-phosphate glycolaldehyde transferase [c] (EC 2.2.1.1), encoded by MXAN_7358.

Peptidoglycan Metabolism
- ATP + NH3 + Undecaprenyl-diphospho-N-acetylmuramoyl-(N-acetylglucosamine)-L-alanyl-D-glutamyl-L-lysyl-D-alanyl-D-alanine => ADP + H+ + Phosphate + Undecaprenyl-diphospho-N-acetylmuramoyl-(N-acetylglucosamine)-L-alanyl-D-glutaminyl-L-lysyl-D-alanyl-D-alanine in the cytosol. Undecaprenyl-diphospho-N-acetylmuramoyl-(N-acetylglucosamine)- (EC 6.3.1.2), encoded by MXAN_0912.

Murein Biosynthesis
- H2O + two linked disacharide pentapeptide and tetrapeptide murein units (uncrosslinked, middle of chain) <=> D-Alanine + two linked disacharide tetrapeptide murein units (uncrosslinked, middle of chain) in the cytosol. murein D,D-carboxypeptidase (murein5p4p) (periplasm) (EC 3.4.16.4), encoded by MXAN_1070 and MXAN_3130.
- H2O + two disacharide linked murein units, pentapeptide crosslinked tetrapeptide (A2pm->D-ala) (middle of chain) <=> D-Alanine + two disacharide linked murein units, tetrapeptide corsslinked tetrapeptide (A2pm->D-ala) (middle of chain) in the cytosol. murein D,D-carboxypeptidase (murein5px4p) (periplasm) (EC 3.4.16.4), encoded by MXAN_1070 and MXAN_3130.

superoxide radicals degradation
- H2O2 + O2 => 2 H+ + 2 O2- in the cytosol. Superoxide:superoxide oxidoreductase (EC 1.15.1.1), encoded by MXAN_4826 or MXAN_5862 or MXAN_5862.

choline-O-sulfate degradation
- Choline sulfate + H2O => Choline + H+ + Sulfate in the cytosol. Choline sulfate sulfohydrolase (EC 3.1.6.6), encoded by MXAN_2731.

Butanoate metabolism
- Acetate + Butyryl-CoA <=> Acetyl-CoA + Butyrate in the cytosol. Butanoyl-CoA:acetate CoA-transferase (EC 2.8.3.8), encoded by MXAN_3790.
- Acetoacetate + ATP + CoA <=> Acetoacetyl-CoA + AMP + PPi in the cytosol. Acetoacetate:CoA ligase (AMP-forming) (EC 6.2.1.16), encoded by MXAN_6374 and MXAN_3518 and MXAN_2536 and MXAN_1573 and MXAN_0225 and MXAN_7148 and MXAN_1528 and MXAN_0216 and MXAN_2959.

Citric Acid Cycle
- Fumarate + Menaquinol 8 <=> Menaquinone 8 + Succinate in the cytosol. fumarate reductase (EC 1.3.99.1), encoded by (MXAN_1072 and MXAN_5224 and MXAN_5222 and MXAN_3539 and MXAN_3540) or MXAN_5224.
- 2-Demethylmenaquinol 8 + Fumarate <=> 2-Demethylmenaquinone 8 + Succinate in the cytosol. fumarate reductase (EC 1.3.99.1), encoded by (MXAN_1072 and MXAN_5224 and MXAN_5222 and MXAN_3539 and MXAN_3540) or MXAN_5224.

Respiration
- ATP + Phosphate <=> ADP + PPi in the cytosol. polyphosphate kinase (EC 2.7.4.1), encoded by MXAN_0056.
- ATP + H+ + PPi <=> ADP + Triphosphate in the cytosol. polyphosphate kinase [c] (EC 2.7.4.1), encoded by MXAN_0056.

Oxidoreduction of electron transfer metabolites
- 4.5 H+ [cytosol] + NADH [cytosol] + Ubiquinone-8 [cytosol] => 3.5 H+ [extracellular space] + NAD [cytosol] + Ubiquinol-8 [cytosol]. NADH dehydrogenase (ubiquinone-8 & 3.5 protons) (EC 1.6.5.3), encoded by MXAN_2730 and MXAN_1082 and MXAN_1081 and MXAN_1084 and MXAN_1080 and MXAN_2733 and MXAN_2726 and MXAN_1085 and MXAN_2727 and MXAN_2734 and MXAN_1083 and MXAN_2729 and MXAN_2728 and MXAN_1086.

rubber biosynthesis
- Farnesyldiphosphate + Isopentenyldiphosphate => H+ + PPi + trans,trans,cis-Geranylgeranyl diphosphate in the cytosol. Farnesyl diphosphate:Isopentenyl diphosphate farnesyl cistransferase [c] (EC 2.5.1.-), encoded by MXAN_2555.

Lipid A-core biosynthesis (E. coli K-12)
- ADP-L-glycero-D-manno-heptose + heptosyl-kdo2-lipidA <=> ADP + H+ + heptosyl-heptosyl-kdo2-lipidA in the cytosol. heptosyltransferase II (LPS core synthesis) (EC 2.-.-.-), encoded by MXAN_4707 or MXAN_4707.

glycerol degradation V
- Glycerone + Phosphoenolpyruvate <=> Glycerone-phosphate + Pyruvate in the cytosol. Phosphoenolpyruvate:glycerone phosphotransferase (EC 2.7.1.121), encoded by MXAN_6531.

formaldehyde oxidation II (glutathione-dependent)
- S-(Hydroxymethyl)glutathione + NADP <=> S-Formylglutathione + H+ + NADPH in the cytosol. S-(hydroxymethyl)glutathione:NADP+ oxidoreductase (EC 1.1.1.284), encoded by MXAN_7094.

heterolactic fermentation
- 6-Phospho-D-gluconate + NAD => CO2 + NADH + D-Ribulose5-phosphate in the cytosol. rxn11040 (EC 1.1.1.44, 1.1.1.343), encoded by MXAN_0951.

Geraniol degradation
- 3-Hydroxy-3-(4-methylpent-3-en-1-yl)glutaryl-CoA <=> 7-Methyl-3-oxo-6-octenoyl-CoA + Acetate in the cytosol. 3-hydroxy-3-(4-methylpent-3-en-1-yl)glutaryl-CoA acetate-lyase (7-methyl-3-oxooct-6-enoyl-CoA-forming) [c] (EC 4.1.3.26, 4.1.3.4), encoded by MXAN_3753.
- Geranoyl-CoA + ATP + H2CO3 => Isohexenyl-glutaconyl-CoA + ADP + H+ + Phosphate in the cytosol. Geranoyl-CoA:carbon-dioxide ligase (ADP-forming) (EC 6.4.1.5), encoded by MXAN_0615.

adenosylcobalamin biosynthesis II (aerobic)
- S-Adenosyl-L-methionine + UroporphyrinogenIII <=> Precorrin 1 + S-Adenosyl-homocysteine + H+ in the cytosol. S-adenosyl-L-methionine:uroporphyrinogen-III C-methyltransferase (EC 2.1.1.107), encoded by MXAN_2338.
- Precorrin 1 + S-Adenosyl-L-methionine <=> S-Adenosyl-homocysteine + Precorrin 2 in the cytosol. S-adenosyl-L-methionine:precorrin-1 C-methyltransferase (EC 2.1.1.107), encoded by MXAN_2338.

D-Alanine metabolism
- L-Alanine <=> D-Alanine in the cytosol. alanine racemase [c] (EC 5.1.1.1), encoded by MXAN_7160.
- 2 D-Alanine + ATP <=> ADP + Ala-Ala + H+ + Phosphate in the cytosol. D-AlanineD-Alanine ligase (ADP-forming) (EC 6.3.2.4), encoded by MXAN_5601 and MXAN_5741.

superpathway of methylglyoxal degradation
- D-Lactate + Ubiquinone-8 => Pyruvate + Ubiquinol-8 in the cytosol. D-lactate dehydrogenase (EC 1.1.-.-, 1.1.5.-, 1.1.2.4), encoded by MXAN_7165.

Transport, Mitochondrial
- H+ [cytosol] + Phosphate [cytosol] => H+ [extracellular space] + Phosphate [extracellular space]. Inorganic phosphate transporter [c] (EC 2.A.20.-.-), encoded by MXAN_2280.
- L-Glutamate [extracellular space] + H+ [extracellular space] <=> L-Glutamate [cytosol] + H+ [cytosol]. GLUt2, encoded by MXAN_2403.

aerobic respiration I (cytochrome c)
- H+ + NADH + Ubiquinone-8 => NAD + Ubiquinol-8 in the cytosol. dihydronicotinamide adenine dinucleotide-coenzyme Q reductase [c] (EC 1.6.5.9, 1.6.5.2, 1.6.5.3), encoded by (MXAN_1442 and MXAN_0385) or MXAN_4429 or MXAN_0845 or MXAN_3170.
- Ubiquinone-8 + Succinate <=> Fumarate + Ubiquinol-8 in the cytosol. fumarate reductase complex (i.e. FRD, involved in anaerobic respiration, repressed in aerobic respiration) [c] (EC 1.3.99.1, 1.3.5.1), encoded by (MXAN_5225 and MXAN_1072 and MXAN_5224 and MXAN_5222 and MXAN_3539 and MXAN_3540) or (MXAN_5222 and MXAN_5224).

vancomycin resistance I
- Ala-Ala + H2O <=> 2 D-Alanine in the cytosol. D-Ala-D-Ala dipeptidase (EC 3.4.17.14, 3.4.13.22), encoded by MXAN_6416.

Biosynthesis of unsaturated fatty acids
- H2O + strcoa <=> CoA + H+ + ocdca in the cytosol. Stearoyl-CoA hydrolase [c] (EC 3.1.2.2), encoded by MXAN_3828.

ophiobolin F biosynthesis
- Geranylgeranyl diphosphate + Isopentenyldiphosphate => H+ + pendp + PPi in the cytosol. geranylgeranyl-diphosphate:isopentenyl-diphosphate transtransferase [c] (EC 2.5.1.81), encoded by MXAN_3678.

enterobacterial common antigen biosynthesis
- UDP-N-acetylglucosamine + Undecaprenylphosphate <=> UMP + Undecaprenyl diphospho N-acetyl-glucosamine in the cytosol. UDP-N-acetyl-D-glucosamine:undecaprenyl-phosphate N-acetyl-D-glucosamine phosphotransferase [c] (EC 2.7.8.33), encoded by MXAN_2319 or MXAN_1043.

pyruvate fermentation to hexanol (engineered)
- H+ + (2E)-Hexenoyl-CoA + NADH => Hexanoyl-CoA + NAD in the cytosol. trans-2-hexenoyl-CoA  reductase (NAD+) [c] (EC 1.3.1.44), encoded by MXAN_3795 and MXAN_5921 and MXAN_3797.

long-chain fatty acid activation
- ATP + CoA + ocdca => AMP + PPi + strcoa in the cytosol. acyl-coenzyme A ligase [c] (EC 6.2.1.3), encoded by MXAN_6374 and MXAN_3518 and MXAN_2536 and MXAN_1573 and MXAN_0225 and MXAN_7148 and MXAN_1528 and MXAN_0216 and MXAN_2959.
- ATP + CoA + Myristic acid <=> AMP + PPi + Myristoyl-CoA in the cytosol. acyl-coenzyme A ligase [c] (EC 6.2.1.3), encoded by MXAN_6374 and MXAN_3518 and MXAN_2536 and MXAN_1573 and MXAN_0225 and MXAN_7148 and MXAN_1528 and MXAN_0216 and MXAN_2959.

Methionine and cysteine metabolism
- Cystathionine + H+ + Succinate <=> L-Cysteine + O-Succinyl-L-homoserine in the cytosol. O-Succinyl-L-homoserine succinate-lyase (adding cysteine) (EC 2.5.1.48), encoded by MXAN_0970.

Carbon fixation pathways in prokaryotes
- FAD + H+ + Succinate <=> FADH2 + Fumarate in the cytosol. Succinate:(acceptor) oxidoreductase (EC 1.3.99.1), encoded by (MXAN_1072 and MXAN_5224 and MXAN_5222 and MXAN_3539 and MXAN_3540) or MXAN_5224.

Carbohydrates and related molecules
- H+ + Tartrate => CO2 + Glycerate in the cytosol. (R,R)-tartrate carboxy-lyase (D-glycerate-forming) [c] (EC 4.1.1.73), encoded by MXAN_0925.

trehalose biosynthesis I
- D-glucose-6-phosphate + UDP-glucose <=> H+ + Trehalose 6-phosphate + UDP in the cytosol. UDPglucose:D-glucose-6-phosphate 1-alpha-D-glucosyltransferase (EC 2.4.1.15), encoded by MXAN_1192.

Nucleotide Metabolism
- AMP + Triphosphate <=> ADP + H+ + PPi in the cytosol. adenylate kinase (Inorganic triphosphate), encoded by MXAN_3320.

arsenic detoxification (mammals)
- Arsenite [cytosol] <=> Arsenite [extracellular space]. arsenite transporter via uniport, encoded by MXAN_3834.

Aminobenzoate degradation
- 4-Nitrophenyl phosphate + H2O => PNP + Phosphate in the cytosol. 4-Nitrophenyl phosphate phosphohydrolase (EC 3.1.3.2, 3.1.3.1, 3.1.3.41), encoded by MXAN_4457 and MXAN_1389.

superpathway of histidine, purine, and pyrimidine biosynthesis
- S-Dihydroorotate + Ubiquinone-8 => Orotate + Ubiquinol-8 in the cytosol. (S)-dihydroorotate:quinone oxidoreductase [c] (EC 1.3.3.1, 1.3.5.2), encoded by MXAN_3028.

9-decynoate biosynthesis
- ACP + ATP + Decanoate <=> AMP + Decanoyl-ACP + PPi in the cytosol. acyl-[acyl-carrier-protein] synthetase  (n-C10:0) (EC 6.2.1.20), encoded by MXAN_3949 and MXAN_3894 and MXAN_6392 and MXAN_4769 and MXAN_6637.

Cofactor and Prosthetic Group Metabolism
- H2O2 + trdrd => 2 H2O + trdox in the cytosol. hydrogen peroxide reductase (thioredoxin) (EC 1.11.1.-), encoded by MXAN_6624.

muropeptide degradation
- L-alanine-D-glutamate <=> L-alanine-L-glutamate in the cytosol. L-alanyl-gamma-glutamate epimerase (EC 5.1.1.-, 5.1.1.20), encoded by MXAN_0313.

sedoheptulose bisphosphate bypass
- ATP + Sedoheptulose7-phosphate => ADP + H+ + Sedoheptulose 1,7-bisphosphate in the cytosol. ATP:Sedoheptulose 7-phosphate 1-phosphotransferase (EC 2.7.1.11), encoded by MXAN_4016 and MXAN_2372.

Alternate Carbon
- trans-Aconitate + S-Adenosyl-L-methionine <=> (E)-3-(Methoxycarbonyl)pent-2-enedioate + S-Adenosyl-homocysteine in the cytosol. S-adenosyl-L-methionine:(E)-prop-1-ene-1,2,3-tricarboxylate 2'-O-methyltransferase [c] (EC 2.1.1.144), encoded by MXAN_6659.

pentose phosphate pathway (oxidative branch) I
- D-glucose-6-phosphate + NADP => 6-phospho-D-glucono-1-5-lactone + H+ + NADPH in the cytosol. D-glucose-6-phosphate:NADP+ 1-oxidoreductase [c] (EC 1.1.1.363, 1.1.1.49), encoded by MXAN_0953.

Fatty acid activation
- ATP + CoA + H+ + octadecenoate => AMP + Octadecenoyl-CoA + PPi in the cytosol. fatty-acid--CoA ligase (octadecenoate), encoded by MXAN_6374 and MXAN_3518 and MXAN_2536 and MXAN_1573 and MXAN_0225 and MXAN_7148 and MXAN_1528 and MXAN_0216 and MXAN_2959.

aminopropanol phosphate biosynthesis II
- L-2-Amino-acetoacetate + H+ => Aminoacetone + CO2 in the cytosol. L-2-amino-3-oxobutanoate decarboxylation (spontaneous), encoded by MXAN_6869.

Nucleotide Salvage Pathway
- TTP + H2O <=> dTMP + 2 H+ + PPi in the cytosol. Nucleoside triphosphate pyrophosphorylase (dttp) (EC 3.6.1.-), encoded by MXAN_4741.
- ATP + H2O + 2 H+ => ITP + NH3 in the cytosol. ATP aminohydrolase (EC 3.5.4.18), no gene assigned.

ROS Detoxification
- 2 Cytochrome c2+ + H2O2 + 2 H+ <=> 2 Cytochrome c3+ + 2 H2O in the cytosol. Ferrocytochrome-c:hydrogen-peroxide oxidoreductase (EC 1.11.1.5), encoded by MXAN_5801 and MXAN_5562.

Sphingolipid metabolism
- H+ + Palmitoyl-CoA + L-Serine <=> 3-Dehydrosphinganine + CO2 + CoA in the cytosol. Palmitoyl-CoA:L-serine C-palmitoyltransferase (decarboxylating) (EC 2.3.1.50), encoded by MXAN_3748.

thiazole biosynthesis II (aerobic bacteria)
- Thiocarboxyadenylated-ThiS-Proteins + 1-deoxy-D-xylulose5-phosphate + Iminoglycine => 2-[(2R,5Z)-2-Carboxy-4-methylthiazol-5(2H)-ylidene]ethyl phosphate + Thi-S + 2 H2O + H+ in the cytosol. thiazole synthase (EC 2.8.1.10), encoded by MXAN_3268 or MXAN_3268.
- Thi-S + ATP + H+ => Adenylated-ThiS-Proteins + PPi in the cytosol. ATP:[ThiS] adenylyltransferase (EC 2.7.7.73), encoded by MXAN_1499.

cytidylyl molybdenum cofactor biosynthesis
- Molybdoenzyme molybdenum cofactor + CTP + H+ <=> Mast cell degranulating peptide + PPi in the cytosol. molybdenum cofactor cytidylyltransferase [c] (EC 2.7.7.76), encoded by MXAN_6110.

pyruvate fermentation to acetate and lactate I
- CoA + NAD + Pyruvate => Acetyl-CoA + CO2 + NADH in the cytosol. pyruvate:NAD+ 2-oxidoreductase (CoA-acetylating) (EC 2.3.1.12, 1.2.4.1, 1.2.1.-, 1.8.1.4), encoded by MXAN_4219 and MXAN_2668 and MXAN_2667 and MXAN_1924 and MXAN_2666.

S-methyl-5'-thioadenosine degradation III
- 5-Methylthioadenosine + H2O + H+ <=> 5'-S-Methyl-5'-thioinosine + NH3 in the cytosol. S-methyl-5'-thioadenosine amidohydrolase [c] (EC 3.5.4.31), encoded by MXAN_5705 or MXAN_5705.

ATP biosynthesis
- ADP [cytosol] + 4 H+ [extracellular space] + Phosphate [cytosol] <=> ATP [cytosol] + H2O [cytosol] + 3 H+ [cytosol]. F(1)-ATPase [c] (EC 3.6.3.14, 7.1.2.2), encoded by MXAN_0403 and MXAN_0402 and MXAN_7028 and MXAN_0401 and MXAN_7026 and MXAN_6925 and MXAN_0404 and MXAN_6921 and MXAN_6923.

thiamine diphosphate biosynthesis I (E. coli)
- 2-[(2R,5Z)-2-Carboxy-4-methylthiazol-5(2H)-ylidene]ethyl phosphate + 4-Amino-2-methyl-5-diphosphomethylpyrimidine + H+ => CO2 + PPi + Thiamine phosphate in the cytosol. thiamin phosphate synthase (EC 2.5.1.3), encoded by MXAN_5087.

bis(guanylyl molybdenum cofactor) biosynthesis
- Molybdoenzyme molybdenum cofactor + Molybdopterin + H+ <=> bis(molybdenum cofactor) + H2O in the cytosol. [c], encoded by MXAN_7412.
- bis(molybdenum cofactor) + 2 GTP <=> Mo(Dtpp-mGDP)2 + 2 PPi in the cytosol. [c] (EC 2.7.7.77), encoded by MXAN_7412.

biotin biosynthesis II
- 8-Amino-7-oxononanoate + L-Lysine <=> Allysine + 7-8-Diaminononanoate in the cytosol. L-lysine:8-amino-7-oxononanoate aminotransferase (EC 2.6.1.105), encoded by MXAN_0318.

guanylyl molybdenum cofactor biosynthesis
- Molybdoenzyme molybdenum cofactor + GTP <=> MGD + PPi in the cytosol. MobA [c] (EC 2.7.7.77), encoded by MXAN_7412.

assimilatory sulfate reduction III
- Red-Thioredoxin + APS + H+ => Ox-Thioredoxin + AMP + Sulfite in the cytosol. adenylyl-sulfate reductase (thioredoxin) [c] (EC 1.8.4.10), encoded by MXAN_2340.

lipoate biosynthesis and incorporation III (Bacillus)
- Gcv-H + Octanoyl-ACP <=> ACP + Octanoylated-Gcv-H + H+ in the cytosol. octanoyl:GcvH transferase (EC 2.3.1.181), encoded by MXAN_4215.

Entner-Doudoroff pathway III (semi-phosphorylative)
- Glyceraldehyde3-phosphate + H2O + NAD => 3-Phosphoglycerate + 2 H+ + NADH in the cytosol. RXN-3443 (EC 1.2.1.3), encoded by MXAN_0625 and MXAN_6986 and MXAN_2841 and MXAN_7391 and MXAN_5040 and MXAN_0626 and MXAN_2844.

thioredoxin pathway
- Red-Thioredoxin + H+ + NADP => Ox-Thioredoxin + NADPH in the cytosol. NADPH-thioredoxin reductase [c] (EC 1.8.1.9), encoded by MXAN_0444 and MXAN_7357 and MXAN_1954.

glycogen degradation I
- Maltotetraose + Phosphate <=> Glucose-1-phosphate + Amylotriose in the cytosol. maltodextrin phosphorylase [c] (EC 2.4.1.1), encoded by MXAN_5831.

Transport, Endoplasmic Reticular
- O2 [extracellular space] => O2 [cytosol]. O2 transport via diffusion, no gene assigned.

Cofactor biosynthesis: Thiamine (B1)
- Glyoxalate + NH3 => H2O + Iminoglycine in the cytosol. Glycine oxidase, no gene assigned.

iron reduction and absorption
- 2 fe3 + NADH => 2 Fe2+ + H+ + NAD in the cytosol. Fe2+:NAD+ oxidoreductase (EC 1.16.1.7), no gene assigned.

Toluene degradation
- p-Hydroxybenzaldehyde + H2O + NAD => 4-Hydroxybenzoate + 2 H+ + NADH in the cytosol. 4-hydroxybenzaldehyde:NAD+ oxidoreductase (EC 1.2.1.64, 1.2.1.28), no gene assigned.

Cofactor and Prosthetic Group Biosynthesis, Thiamine Metabolism
- 4-Hydroxy-benzylalcohol + NAD => p-Hydroxybenzaldehyde + H+ + NADH in the cytosol. 4-hydroxy-benzyl-alcohol dehydrogenase, no gene assigned.

L-valine degradation I
- NAD + CoA + 3-Methyl-2-oxobutanoate <=> NADH + CO2 + Isobutyryl-CoA in the cytosol. [3-methyl-2-oxobutanoate:NAD+ oxidoreductase (CoA-mehtylpropanoylating)] (EC 1.2.1.25), encoded by MXAN_4219 and MXAN_4564 and MAXN_4565.

Transport, Peroxisomal
- Palmitate [extracellular space] <=> Palmitate [cytosol]. Hexadecanoate transport via facilitated irreversible diffusion (extracellular to periplasm), encoded by MXAN_7040.